A KEGG organism pathway
Organism: Lysinibacillus sp. Ag94 (Prokaryotes > Bacteria > Bacilli > Lysinibacillus)
The steps and any description are KEGG's general ones. This genome's genes are matched to them by orthology.
Only part of this genome's gene assignments is listed here.

## Genes
  pfkA (MY533_16850): 6-phosphofructokinase 1 [K00850; EC 2.7.1.11]
  pnp (MY533_04870): polyribonucleotide nucleotidyltransferase [K00962; EC 2.7.7.8]
  eno (MY533_18445): enolase 1/2/3 [K01689; EC 4.2.1.11]
  rho (MY533_01905): transcription termination factor Rho [K03628]
  MY533_06425: RecQ family ATP-dependent DNA helicase [K03654; EC 5.6.2.4]
  hfq (MY533_05240): host factor-I protein [K03666]
  dnaK (MY533_14810): molecular chaperone DnaK [K04043]
  groL (MY533_19620): chaperonin GroEL [K04077; EC 5.6.1.7]
  MY533_19810: DEAD/DEAH box helicase [K05592; EC 5.6.2.7]
  rnr (MY533_18390): ribonuclease R [K12573; EC 3.1.13.1]
  rnjA (MY533_03510): ribonuclease J1 [K12574; EC 3.1.-.-]
  rny (MY533_05005): ribonucrease Y [K18682; EC 3.1.-.-]

Name of this pathway: RNA degradation - Lysinibacillus sp. Ag94
KEGG pathway lyq03018
Class: Genetic Information Processing > Folding, sorting and degradation
